One subsystem of TBepi3207_SEED_model (celawson87/reverseEcology), a genome-scale metabolic model of an organism or community that the file does not name: 3 reactions and 3 genes.
The model file names no subsystems; reactions are grouped by the subsystem or pathway that their identifiers have in BiGG, VMH, KEGG or MetaCyc, so a group may be only a fragment of its pathway.

1. L-Glutamate racemase, EC 5.1.1.3
   L-Glutamate <=> D-Glutamate  (cytosol_0)
   Genes: TBepi3207_CDS_13

2. UDP-N-acetylmuramoyl-L-alanine:D-glutamate ligase(ADP-forming), EC 6.3.2.9
   UDP-N-acetylmuramoyl-L-alanine + D-Glutamate + ATP => H+ + Phosphate + UDP-N-acetylmuramoyl-L-alanyl-D-glutamate + ADP  (cytosol_0)
   Genes: TBepi3207_CDS_290

3. UDP-N-acetylmuramate:L-alanine ligase (ADP-forming), EC 6.3.2.8
   UDP-MurNAc + ATP + L-Alanine => UDP-N-acetylmuramoyl-L-alanine + H+ + Phosphate + ADP  (cytosol_0)
   Genes: TBepi3207_CDS_287

Subsystem: D-Glutamine and D-glutamate metabolism